One subsystem of Gut microbiome atlas model msp_0096, a genome-scale metabolic model of Bacteroides sp. CAG:443 (metagenomic species pangenome msp_0096): 3 reactions.
The model file names no subsystems; reactions are grouped by the subsystem or pathway that their identifiers have in BiGG, VMH, KEGG or MetaCyc, so a group may be only a fragment of its pathway.

- 2 NADPH + 2 H+ + Trinitrotoluene => H2O + 2 NADP + 4-Hydroxylamino-2,6-dinitrotoluene in the cytosol. rxn07804 (EC 1.-.-.-), no gene assigned.
- 2 NADH + 2 H+ + Trinitrotoluene => H2O + 2 NAD + 4-Hydroxylamino-2,6-dinitrotoluene in the cytosol. rxn07807 (EC 1.-.-.-), no gene assigned.
- 2 NADH + 2 H+ + Trinitrotoluene <=> H2O + 2 NAD + 2-Hydroxylamino-4,6-dinitrotoluene in the cytosol. rxn07832 (EC 1.-.-.-), no gene assigned.

Subsystem: Nitrotoluene degradation